One subsystem of S78_minglc_871_04-11-2021 (andreas-wagner-uzh/community-assembly-2022), a genome-scale metabolic model of an organism or community that the file does not name: 11 reactions.
The model file names no subsystems; reactions are grouped by the subsystem or pathway that their identifiers have in BiGG, VMH, KEGG or MetaCyc, so a group may be only a fragment of its pathway.

- H2O + S-Adenosyl-homocysteine -> Homocysteine + adn in the cytosol. S-Adenosyl-L-homocysteine hydrolase, no gene assigned.
- 3-phosphoadenylylsulfate + 2 H+ + Dehydroalanine -> Adenosine 3-5-bisphosphate + L-Cysteate in the cytosol. 3'-Phosphoadenylylsulfate:2-Aminoacrylate sulfotransferase, no gene assigned.
- H2O + 2,3-diketo5-methylthio-1-phosphopentane -> Phosphate + 1,2-dihydroxy-3-keto-5-methylthiopentene in the cytosol. 5-(Methylthio)-2,3-dioxopentyl-phosphate phosphohydrolase, no gene assigned.
- Acetyl-CoA + hom-L -> CoA + O-Acetyl-L-homoserine in the cytosol. Acetyl-CoA:L-homoserine O-acetyltransferase, no gene assigned.
- L-Glutamate + 4-methylthio 2-oxobutyrate -> 2-Oxoglutarate + L-Methionine in the cytosol. 2-keto-4-methylthiobutyrate transamination, no gene assigned.
- 2-Oxoglutarate + L-Cysteine <-> L-Glutamate + mercppyr in the cytosol. L-Cysteine:2-oxoglutarate aminotransferase, no gene assigned.
- H2O + L-Methionine -> NH3 + 2-Oxobutyrate + MTTL in the cytosol. L-Methionine methanethiol-lyase (deaminating), no gene assigned.
- H2O + L-Cysteine <-> NH3 + Pyruvate + H2S in the cytosol. L-Cysteine L-homocysteine-lyase (deaminating), no gene assigned.
- H2S + O-Succinyl-L-homoserine -> Succinate + Homocysteine in the cytosol. O-Succinyl-L-homoserine succinate-lyase (adding cysteine), no gene assigned.
- H2S + pser-L -> Phosphate + L-Cysteine in the cytosol. O-phospho-L-serine:hydrogen-sulfide, no gene assigned.
- O2 + L-Cysteine -> 3sala in the cytosol. L-Cysteine:oxygen oxidoreductase, no gene assigned.

Subsystem: Cysteine and methionine metabolism